One subsystem of AGORA2 Staphylococcus aureus B147830, a genome-scale metabolic model of Staphylococcus aureus B147830, version 2.01: 3 reactions and 3 genes.

- L-arabinitol + NADP+ <-> L-arabinose + H+ + NADPH in the cytosol. L-arabinitol:NADP oxidoreductase (EC 1.1.1.21), encoded by U1K_RS12500 or U1K_RS06970. MetaNetX MNXR757.
- L-Ribulose 5-phosphate <-> L-Xylulose 5-phosphate in the cytosol. L-ribulose-5-phosphate 3-epimerase (EC 5.1.3.22, 5.-.-.-), encoded by 1157039.3.1142_38.peg. MetaNetX MNXR5347.
- H2O + 2 NAD+ + UDPglucose <-> 3 H+ + 2 NADH + UDP-D-glucuronate in the cytosol. UDPglucoseNAD+ oxidoreductase (EC 1.1.1.22), no gene assigned. MetaNetX MNXR70030.

Genes: U1K_RS12500, U1K_RS06970, 1157039.3.1142_38.peg

Subsystem: Pentose and glucuronate interconversions